One subsystem of AGORA2 Klebsiella pneumoniae 1162281, a genome-scale metabolic model of Klebsiella pneumoniae 1162281, version 2.01: 10 reactions and 9 genes.
Reactions are grouped by the subsystem they have in other AGORA2 strains.

1. UDP-apiose:apigenin 7-O-beta-D-glucoside 2-O-beta-D-apiofuranosyltransferase
   Apigenin 7-O-beta-D-glucoside + UDP-apiose <=> Apigenin 7-O-[beta-D-apiosyl-(1->2)-beta-D-glucoside] + H+ + UDP  (cytoplasm)
   Genes: kp1162281_RS12705

2. arabinotriose arabinosidase, periplasmatic
   Arabinotriose + 2 H2O => 3 L-arabinose  (periplasm)

3. ATP:L-arabinose 1-phosphotransferase
   L-arabinose + ATP <=> ADP + beta-L-Arabinose 1-phosphate  (cytoplasm)
   Genes: kp1162281_RS21435 or WP_002882885.1

4. a-galactosidase (stachyose), EC 3.2.1.22
   H2O + Stachyose <=> D-Galactose + Raffinose  (cytoplasm)
   Genes: kp1162281_RS21500 or kp1162281_RS02005 or WP_004178018.1
   MetaNetX MNXR35877

5. Raffinose galactohydrolase, EC 3.2.1.22
   H2O + Raffinose => D-Galactose + Sucrose  (cytoplasm)
   Genes: kp1162281_RS02005 or kp1162281_RS21500 or WP_004178018.1
   MetaNetX MNXR32322

6. sucrose hydrolyzing enzyme, EC 3.2.1.26
   H2O + Sucrose => D-Fructose + D-glucose  (cytoplasm)
   MetaNetX MNXR93687

7. raffinose hydrolyzing enzyme, EC 3.2.1.26
   H2O + Raffinose => D-Fructose + Melibiose  (cytoplasm)
   MetaNetX MNXR84097

8. a-galactosidase (melibiose), EC 3.2.1.22
   H2O + Melibiose => D-Galactose + D-glucose  (cytoplasm)
   Genes: kp1162281_RS21500 or kp1162281_RS02005 or WP_004178018.1
   MetaNetX MNXR93706

9. Vicianin hydrolase
   Benzaldehyde cyanohydrin + Vicianose <=> H2O + (R)-Vicianin  (cytoplasm)
   Genes: kp1162281_RS09005 or kp1162281_RS14680 or kp1162281_RS19645

10. Xylotetraose degradation
   4 H2O + Xylooligosaccharide, xylotetraose => 4 aldehydo-D-xylose  (cytoplasm)

Genes: kp1162281_RS12705, kp1162281_RS21435, WP_002882885.1, kp1162281_RS21500, kp1162281_RS02005, WP_004178018.1, kp1162281_RS09005, kp1162281_RS14680, kp1162281_RS19645

Subsystem: Plant polysaccharide degradation